One subsystem of 2016_06_29_EIs (marichards/methanococcus), a genome-scale metabolic model of an organism or community that the file does not name: 7 reactions and 6 genes.

1. L-Tyrosine carboxylase, EC 4.1.1.25, 4.1.1.28
   H+ + L-Tyrosine → CO2 + Tyramine  (cytosol)
   Genes: MMP0131
   KEGG R00736

2. Tyramine-glutamate ligase
   ATP + L-Glutamate + Tyramine → H+ + Phosphate + ADP + gamma-Glutamyl-tyramine[c0]  (cytosol)
   Genes: MMP0564

3. 5-(aminomethyl)-3-furanmethanol-pyrophosphate condensation
   gamma-Glutamyl-tyramine[c0] + 5-(aminomethyl)-3-furanmethanol-pyrophosphate[c0] → PPi + 4((4-(2-aminoethyl)phenoxy)methyl)-2-furanmethanamine[c0]  (cytosol)
   Genes: MMP0072

4. Methanofuran synthase
   3 L-Glutamate + H2 + 4((4-(2-aminoethyl)phenoxy)methyl)-2-furanmethanamine[c0] → 2 H2O + 2 NH3 + Methanofuran  (cytosol)

5. Tyramine-glutamate ligase
   Glycerone-phosphate + Glyceraldehyde3-phosphate → H+ + 2 H2O + Phosphate + 4-(hydroxymethyl)-2-furancarboxaldehyde-phosphate[c0]  (cytosol)
   Genes: MMP0708

6. 4-HCF-P:alanine aminotransferase
   L-Alanine + 4-(hydroxymethyl)-2-furancarboxaldehyde-phosphate[c0] → Pyruvate + 5-(aminomethyl)-3-furanmethanol-phosphate[c0]  (cytosol)
   Genes: MMP1072

7. 5-(aminomethyl)-3-furanmethanol-phosphate phosphorylase
   ATP + 5-(aminomethyl)-3-furanmethanol-phosphate[c0] → ADP + 5-(aminomethyl)-3-furanmethanol-pyrophosphate[c0]  (cytosol)
   Genes: MMP1399

Subsystem: Methanofuran Biosynthesis